Homologous recombination - Actinomyces sp. HMT897
KEGG pathway acth03440
Organism: Actinomyces sp. HMT897 (Prokaryotes > Bacteria > Actinomycetota > Actinomyces)
Projected from a reference pathway through KEGG orthologs, so not all of it need apply to this organism.
Only part of this genome's gene assignments is listed here.
Class: Genetic Information Processing > Replication and repair

Homologous recombination (HR) is essential for the accurate repair of DNA double-strand breaks (DSBs), potentially lethal lesions. HR takes place in the late S-G2 phase of the cell cycle and involves the generation of a single-stranded region of DNA, followed by strand invasion, formation of a Holliday junction, DNA synthesis using the intact strand as a template, branch migration and resolution. It is investigated that RecA/Rad51 family proteins play a central role. The breast cancer susceptibility protein Brca2 and the RecQ helicase BLM (Bloom syndrome mutated) are tumor suppressors that maintain genome integrity, at least in part, through HR.

[Genes]
* JJJ15_02445: polyribonucleotide nucleotidyltransferase [K00962; EC 2.7.7.8]
* ruvC (JJJ15_01545): (GenBank) crossover junction endodeoxyribonuclease RuvC [K01159; EC 3.1.21.10]
* dnaB (JJJ15_07290): (GenBank) replicative DNA helicase [K02314; EC 5.6.2.3]
* JJJ15_00005: DNA primase [K02316; EC 2.7.7.101]
* polA (JJJ15_01150): (GenBank) DNA polymerase I [K02335; EC 2.7.7.7]
* dnaE (JJJ15_12230): (GenBank) DNA polymerase III subunit alpha [K02337; EC 2.7.7.7]
* dnaN (JJJ15_06965): (GenBank) DNA polymerase III subunit beta [K02338; EC 2.7.7.7]
* holA (JJJ15_01720): (GenBank) DNA polymerase III subunit delta [K02340; EC 2.7.7.7]
* JJJ15_05915: DNA polymerase III subunit delta' [K02341; EC 2.7.7.7]
* JJJ15_04025: DNA polymerase III subunit epsilon [K02342; EC 2.7.7.7]
* JJJ15_08765: 3'-5' exonuclease [K02342; EC 2.7.7.7]
* JJJ15_05575: DNA polymerase III subunit gamma and tau [K02343; EC 2.7.7.7]
* sbcD (JJJ15_02875): DNA repair protein SbcD/Mre11 [K03547]
* ruvB (JJJ15_01535): (GenBank) Holliday junction branch migration DNA helicase RuvB [K03551; EC 5.6.2.4]
* recA (JJJ15_11870): recombination protein RecA [K03553]
* recO (JJJ15_00175): DNA repair protein RecO (recombination protein O) [K03584]
* recF (JJJ15_06970): DNA replication and repair protein RecF [K03629]
* recN (JJJ15_12620): DNA repair protein RecN (Recombination protein N) [K03631]
* JJJ15_02235: ATP-dependent DNA helicase RecG [K03655; EC 5.6.2.4]
* JJJ15_06585: AAA family ATPase [K03655; EC 5.6.2.4]
* JJJ15_08560: putative DNA binding domain-containing protein [K03655; EC 5.6.2.4]
* JJJ15_09730: ATP-dependent DNA helicase UvrD2 [K03657; EC 5.6.2.4]
* JJJ15_11405: UvrD-helicase domain-containing protein [K03657; EC 5.6.2.4]
* JJJ15_00910: primosomal protein N' [K04066; EC 5.6.2.4]
